Pathway: Metabolic pathways - Conexibacter woesei (part 3 of 8)
KEGG pathway cwo01100
Organism: Conexibacter woesei (Prokaryotes > Bacteria > Actinomycetota > Conexibacter)
Derived from the reference map by orthology, which does not show that the pathway is active here.

## De novo purine biosynthesis, PRPP + glutamine => IMP (module M00048, partly present)
(9) 1-(5'-Phosphoribosyl)-5-amino-4-(N-succinocarboxamide)-imidazole <=> 1-(5'-Phosphoribosyl)-5-amino-4-imidazolecarboxamide. 1-(5'-Phosphoribosyl)-5-amino-4-(N-succinocarboxamide)-imidazole <=> Fumarate + 1-(5'-Phosphoribosyl)-5-amino-4-imidazolecarboxamide (R04559, EC 4.3.2.2). Catalysed by adenylosuccinate lyase: Cwoe_0818.
(10) 1-(5'-Phosphoribosyl)-5-amino-4-imidazolecarboxamide <=> 1-(5'-Phosphoribosyl)-5-formamido-4-imidazolecarboxamide. 10-Formyltetrahydrofolate + 1-(5'-Phosphoribosyl)-5-amino-4-imidazolecarboxamide <=> Tetrahydrofolate + 1-(5'-Phosphoribosyl)-5-formamido-4-imidazolecarboxamide (R04560, EC 2.1.2.3). Catalysed by phosphoribosylaminoimidazolecarboxamide formyltransferase / IMP cyclohydrolase: Cwoe_0827.
(11) 1-(5'-Phosphoribosyl)-5-formamido-4-imidazolecarboxamide <=> IMP. IMP + H2O <=> 1-(5'-Phosphoribosyl)-5-formamido-4-imidazolecarboxamide (R01127, EC 3.5.4.10). Catalysed by phosphoribosylaminoimidazolecarboxamide formyltransferase / IMP cyclohydrolase: Cwoe_0827.

## Lysine biosynthesis, succinyl-DAP pathway, aspartate => lysine (module M00016, partly present)
(1) L-Aspartate <=> 4-Phospho-L-aspartate. Reaction R00480 (Cwoe_5290), as in step 1 of module M00527.
(2) 4-Phospho-L-aspartate <=> L-Aspartate 4-semialdehyde. Reaction R02291 (Cwoe_5289), as in step 2 of module M00527.
(3) L-Aspartate 4-semialdehyde <=> (2S,4S)-4-Hydroxy-2,3,4,5-tetrahydrodipicolinate. Reaction R10147 (Cwoe_1194, Cwoe_1536, Cwoe_2942, Cwoe_3237), as in step 3 of module M00527.
(4) (2S,4S)-4-Hydroxy-2,3,4,5-tetrahydrodipicolinate <=> 2,3,4,5-Tetrahydrodipicolinate. Reaction R04198 (Cwoe_3234), as in step 4 of module M00527. Alternatively: Reaction R04199 (Cwoe_3234), as in step 4 of module M00527.
(5) 2,3,4,5-Tetrahydrodipicolinate <=> N-Succinyl-2-L-amino-6-oxoheptanedioate. Reaction R04365. No gene is listed for this step.
(6) N-Succinyl-2-L-amino-6-oxoheptanedioate <=> N-Succinyl-LL-2,6-diaminoheptanedioate. N-Succinyl-LL-2,6-diaminoheptanedioate + 2-Oxoglutarate <=> N-Succinyl-2-L-amino-6-oxoheptanedioate + L-Glutamate (R04475, EC 2.6.1.17). Catalysed by acetylornithine/N-succinyldiaminopimelate aminotransferase: Cwoe_3612.
(7) N-Succinyl-LL-2,6-diaminoheptanedioate <=> LL-2,6-Diaminoheptanedioate. N-Succinyl-LL-2,6-diaminoheptanedioate + H2O <=> Succinate + LL-2,6-Diaminoheptanedioate (R02734, EC 3.5.1.18). Catalysed by succinyl-diaminopimelate desuccinylase: Cwoe_2769, Cwoe_4616.
(8) LL-2,6-Diaminoheptanedioate <=> meso-2,6-Diaminoheptanedioate. Reaction R02735 (Cwoe_3256), as in step 6 of module M00527.
(9) meso-2,6-Diaminoheptanedioate <=> L-Lysine. Reaction R00451 (Cwoe_1791, Cwoe_2179), as in step 7 of module M00527.

## Methionine biosynthesis, aspartate => homoserine => methionine (module M00017, partly present)
(1) L-Aspartate <=> 4-Phospho-L-aspartate. Reaction R00480 (Cwoe_5290), as in step 1 of module M00527.
(2) 4-Phospho-L-aspartate <=> L-Aspartate 4-semialdehyde. Reaction R02291 (Cwoe_5289), as in step 2 of module M00527.
(3) L-Aspartate 4-semialdehyde <=> L-Homoserine. Reaction R01773 (Cwoe_1792), as in step 3 of module M00018. Alternatively: Reaction R01775 (Cwoe_1792), as in step 3 of module M00018.
(4) L-Homoserine <=> O-Succinyl-L-homoserine. Succinyl-CoA + L-Homoserine <=> CoA + O-Succinyl-L-homoserine (R01777, EC 2.3.1.46). Catalysed by homoserine O-acetyltransferase/O-succinyltransferase: Cwoe_0712.
(5) O-Succinyl-L-homoserine <=> L-Cystathionine. O-Succinyl-L-homoserine + L-Cysteine <=> L-Cystathionine + Succinate (R03260, EC 2.5.1.48). Catalysed by cystathionine gamma-synthase: Cwoe_0909.
(6) From the product of step 3: L-Homoserine <=> O-Phospho-L-homoserine. Reaction R01771 (Cwoe_1794), as in step 4 of module M00018.
(7) O-Phospho-L-homoserine <=> L-Cystathionine. Reaction R13363. No gene is listed for this step.
(8) L-Cystathionine <=> L-Homocysteine. Reaction R01286. No gene is listed for this step.
(9) L-Homocysteine <=> L-Methionine. 5-Methyltetrahydrofolate + L-Homocysteine <=> Tetrahydrofolate + L-Methionine (R00946, EC 2.1.1.13). Catalysed by 5-methyltetrahydrofolate--homocysteine methyltransferase: Cwoe_1617. Alternatively: 5-Methyltetrahydropteroyltri-L-glutamate + L-Homocysteine <=> Tetrahydropteroyltri-L-glutamate + L-Methionine (R04405, EC 2.1.1.14). Catalysed by 5-methyltetrahydropteroyltriglutamate--homocysteine methyltransferase: Cwoe_1721, Cwoe_2808, Cwoe_2812, Cwoe_4393.

## Riboflavin biosynthesis, plants and bacteria, GTP => riboflavin/FMN/FAD (module M00125, partly present)
(1) GTP <=> 2,5-Diamino-6-(5-phospho-D-ribosylamino)pyrimidin-4(3H)-one. GTP + 4 H2O <=> Formate + 2,5-Diamino-6-(5-phospho-D-ribosylamino)pyrimidin-4(3H)-one + 2 Orthophosphate (R00425, EC 3.5.4.25). Catalysed by 3,4-dihydroxy 2-butanone 4-phosphate synthase / GTP cyclohydrolase II: Cwoe_2143, Cwoe_3706, Cwoe_4021.
(2) 2,5-Diamino-6-(5-phospho-D-ribosylamino)pyrimidin-4(3H)-one <=> 5-Amino-6-(5'-phosphoribosylamino)uracil. 2,5-Diamino-6-(5-phospho-D-ribosylamino)pyrimidin-4(3H)-one + H2O <=> 5-Amino-6-(5'-phosphoribosylamino)uracil + Ammonia (R03459, EC 3.5.4.26). Catalysed by diaminohydroxyphosphoribosylaminopyrimidine deaminase / 5-amino-6-(5-phosphoribosylamino)uracil reductase: Cwoe_3708.
(3) 5-Amino-6-(5'-phosphoribosylamino)uracil <=> 5-Amino-6-(5'-phospho-D-ribitylamino)uracil. 5-Amino-6-(5'-phospho-D-ribitylamino)uracil + NADP+ <=> 5-Amino-6-(5'-phosphoribosylamino)uracil + NADPH + H+ (R03458, EC 1.1.1.193). Catalysed by diaminohydroxyphosphoribosylaminopyrimidine deaminase / 5-amino-6-(5-phosphoribosylamino)uracil reductase: Cwoe_3708.
(4) 5-Amino-6-(5'-phospho-D-ribitylamino)uracil <=> 5-Amino-6-(1-D-ribitylamino)uracil. Reaction R07280. No gene is listed for this step.
(5) New starting compound: D-Ribulose 5-phosphate <=> L-3,4-Dihydroxybutan-2-one 4-phosphate. D-Ribulose 5-phosphate <=> L-3,4-Dihydroxybutan-2-one 4-phosphate + Formate (R07281, EC 4.1.99.12). Catalysed by 3,4-dihydroxy 2-butanone 4-phosphate synthase / GTP cyclohydrolase II: Cwoe_2143, Cwoe_3706, Cwoe_4021.
(6) 5-Amino-6-(1-D-ribitylamino)uracil + L-3,4-Dihydroxybutan-2-one 4-phosphate <=> 6,7-Dimethyl-8-(D-ribityl)lumazine. 5-Amino-6-(1-D-ribitylamino)uracil + L-3,4-Dihydroxybutan-2-one 4-phosphate <=> 6,7-Dimethyl-8-(D-ribityl)lumazine + 2 H2O + Orthophosphate (R04457, EC 2.5.1.78). Catalysed by 6,7-dimethyl-8-ribityllumazine synthase: Cwoe_3705.
(7) 6,7-Dimethyl-8-(D-ribityl)lumazine <=> Riboflavin. 2 6,7-Dimethyl-8-(D-ribityl)lumazine <=> Riboflavin + 5-Amino-6-(1-D-ribitylamino)uracil (R00066, EC 2.5.1.9). Catalysed by riboflavin synthase: Cwoe_3707.
(8) Riboflavin <=> FMN. ATP + Riboflavin <=> ADP + FMN (R00549, EC 2.7.1.26). Catalysed by riboflavin kinase / FMN adenylyltransferase: Cwoe_3227.
(9) FMN <=> FAD. ATP + FMN <=> Diphosphate + FAD (R00161, EC 2.7.7.2). Catalysed by riboflavin kinase / FMN adenylyltransferase: Cwoe_3227.

## Leucine degradation, leucine => acetoacetate + acetyl-CoA (module M00036, partly present)
(1) L-Leucine <=> 4-Methyl-2-oxopentanoate. L-Leucine + 2-Oxoglutarate <=> 4-Methyl-2-oxopentanoate + L-Glutamate (R01090, EC 2.6.1.42). Catalysed by branched-chain amino acid aminotransferase: Cwoe_0188, Cwoe_1218, Cwoe_3547, Cwoe_5918.
(2) 4-Methyl-2-oxopentanoate + Enzyme N6-(lipoyl)lysine => [Dihydrolipoyllysine-residue (2-methylpropanoyl)transferase] S-(3-methylbutanoyl)dihydrolipoyllysine. 4-Methyl-2-oxopentanoate + Thiamin diphosphate <=> 3-Methyl-1-hydroxybutyl-ThPP + CO2 (R07601, EC 1.2.4.4). Catalysed by 2-oxoisovalerate dehydrogenase E1 component: Cwoe_0566. Then: 3-Methyl-1-hydroxybutyl-ThPP + Enzyme N6-(lipoyl)lysine <=> [Dihydrolipoyllysine-residue (2-methylpropanoyl)transferase] S-(3-methylbutanoyl)dihydrolipoyllysine + Thiamin diphosphate (R07602, EC 1.2.4.4). Catalysed by 2-oxoisovalerate dehydrogenase E1 component: Cwoe_0566.
(3) [Dihydrolipoyllysine-residue (2-methylpropanoyl)transferase] S-(3-methylbutanoyl)dihydrolipoyllysine <=> 3-Methylbutanoyl-CoA + Enzyme N6-(dihydrolipoyl)lysine. 3-Methylbutanoyl-CoA + Enzyme N6-(dihydrolipoyl)lysine <=> CoA + [Dihydrolipoyllysine-residue (2-methylpropanoyl)transferase] S-(3-methylbutanoyl)dihydrolipoyllysine (R04097, EC 2.3.1.168). Catalysed by 2-oxoisovalerate dehydrogenase E2 component (dihydrolipoyl transacylase): Cwoe_0745.
(4) Enzyme N6-(dihydrolipoyl)lysine <=> Enzyme N6-(lipoyl)lysine. Reaction R07618 (Cwoe_0768, Cwoe_4396), as in step 6 of module M00009.
(5) From the product of step 3: 3-Methylbutanoyl-CoA <=> 3-Methylcrotonyl-CoA. 3-Methylbutanoyl-CoA + FAD <=> 3-Methylcrotonyl-CoA + FADH2 (R04095, EC 1.3.8.7). Catalysed by acyl-CoA dehydrogenase: Cwoe_0199, Cwoe_0410, Cwoe_0834, Cwoe_1588, Cwoe_1659, Cwoe_2160, Cwoe_4008, Cwoe_4400, Cwoe_4575, Cwoe_5073.
(6) 3-Methylcrotonyl-CoA <=> 3-Methylglutaconyl-CoA. ATP + 3-Methylcrotonyl-CoA + HCO3- <=> ADP + Orthophosphate + 3-Methylglutaconyl-CoA (R04138, EC 6.4.1.4). Catalysed by 3-methylcrotonyl-CoA carboxylase alpha subunit: Cwoe_0234; 3-methylcrotonyl-CoA carboxylase beta subunit: Cwoe_0235.
(7) 3-Methylglutaconyl-CoA <=> (S)-3-Hydroxy-3-methylglutaryl-CoA. Reaction R02085. No gene is listed for this step.
(8) (S)-3-Hydroxy-3-methylglutaryl-CoA <=> Acetoacetate. Reaction R01360 (Cwoe_0233, Cwoe_3976, Cwoe_4125), as in step 3 of module M00088.

## Menaquinone biosynthesis, chorismate (+ polyprenyl-PP) => menaquinol (module M00116, partly present)
(1) Chorismate <=> Isochorismate (R01717, EC 5.4.4.2). Catalysed by menaquinone-specific isochorismate synthase: Cwoe_3578.
(2) Isochorismate <=> 2-Succinyl-5-enolpyruvyl-6-hydroxy-3-cyclohexene-1-carboxylate. Isochorismate + 2-Oxoglutarate <=> 2-Succinyl-5-enolpyruvyl-6-hydroxy-3-cyclohexene-1-carboxylate + CO2 (R08165, EC 2.2.1.9). Catalysed by 2-succinyl-5-enolpyruvyl-6-hydroxy-3-cyclohexene-1-carboxylate synthase: Cwoe_3575.
(3) 2-Succinyl-5-enolpyruvyl-6-hydroxy-3-cyclohexene-1-carboxylate <=> (1R,6R)-6-Hydroxy-2-succinylcyclohexa-2,4-diene-1-carboxylate. 2-Succinyl-5-enolpyruvyl-6-hydroxy-3-cyclohexene-1-carboxylate <=> (1R,6R)-6-Hydroxy-2-succinylcyclohexa-2,4-diene-1-carboxylate + Pyruvate (R08166, EC 4.2.99.20). Catalysed by 2-succinyl-6-hydroxy-2,4-cyclohexadiene-1-carboxylate synthase: Cwoe_3574.
(4) (1R,6R)-6-Hydroxy-2-succinylcyclohexa-2,4-diene-1-carboxylate <=> 2-Succinylbenzoate. Reaction R04031. No gene is listed for this step.
(5) 2-Succinylbenzoate <=> 2-Succinylbenzoyl-CoA. ATP + 2-Succinylbenzoate + CoA <=> AMP + Diphosphate + 2-Succinylbenzoyl-CoA (R04030, EC 6.2.1.26). Catalysed by o-succinylbenzoate---CoA ligase: Cwoe_3566.
(6) 2-Succinylbenzoyl-CoA <=> 1,4-Dihydroxy-2-naphthoyl-CoA. 2-Succinylbenzoyl-CoA <=> 1,4-Dihydroxy-2-naphthoyl-CoA + H2O (R07263, EC 4.1.3.36). Catalysed by naphthoate synthase: Cwoe_2333, Cwoe_3569.
(7) 1,4-Dihydroxy-2-naphthoyl-CoA <=> 1,4-Dihydroxy-2-naphthoate. 1,4-Dihydroxy-2-naphthoyl-CoA + H2O <=> 1,4-Dihydroxy-2-naphthoate + CoA (R07262, EC 3.1.2.28). Catalysed by 1,4-dihydroxy-2-naphthoyl-CoA hydrolase: Cwoe_2153, Cwoe_3484.
(8) 1,4-Dihydroxy-2-naphthoate + all-trans-Polyprenyl diphosphate <=> Demethylmenaquinol. all-trans-Polyprenyl diphosphate + 1,4-Dihydroxy-2-naphthoate <=> Demethylmenaquinol + Diphosphate + CO2 (R10757, EC 2.5.1.74). Catalysed by 1,4-dihydroxy-2-naphthoate polyprenyltransferase: Cwoe_3570.
(9) Demethylmenaquinol <=> Menaquinol. Demethylmenaquinol + S-Adenosyl-L-methionine <=> Menaquinol + S-Adenosyl-L-homocysteine (R09736, EC 2.1.1.163). Catalysed by demethylmenaquinone methyltransferase / 2-methoxy-6-polyprenyl-1,4-benzoquinol methylase: Cwoe_5925.

## C5 isoprenoid biosynthesis, non-mevalonate pathway (module M00096, partly present)
(1) D-Glyceraldehyde 3-phosphate + Pyruvate <=> 1-Deoxy-D-xylulose 5-phosphate. Pyruvate + D-Glyceraldehyde 3-phosphate <=> 1-Deoxy-D-xylulose 5-phosphate + CO2 (R05636, EC 2.2.1.7). Catalysed by 1-deoxy-D-xylulose-5-phosphate synthase: Cwoe_3076.
(2) 1-Deoxy-D-xylulose 5-phosphate <=> 2-C-Methyl-D-erythritol 4-phosphate. 2-C-Methyl-D-erythritol 4-phosphate + NADP+ <=> 1-Deoxy-D-xylulose 5-phosphate + NADPH + H+ (R05688, EC 1.1.1.267). Catalysed by 1-deoxy-D-xylulose-5-phosphate reductoisomerase: Cwoe_3510.
(3) 2-C-Methyl-D-erythritol 4-phosphate <=> 4-(Cytidine 5'-diphospho)-2-C-methyl-D-erythritol. 2-C-Methyl-D-erythritol 4-phosphate + CTP <=> 4-(Cytidine 5'-diphospho)-2-C-methyl-D-erythritol + Diphosphate (R05633, EC 2.7.7.60). Catalysed by 2-C-methyl-D-erythritol 4-phosphate cytidylyltransferase: Cwoe_1688.
(4) 4-(Cytidine 5'-diphospho)-2-C-methyl-D-erythritol <=> 2-Phospho-4-(cytidine 5'-diphospho)-2-C-methyl-D-erythritol. 4-(Cytidine 5'-diphospho)-2-C-methyl-D-erythritol + ATP <=> 2-Phospho-4-(cytidine 5'-diphospho)-2-C-methyl-D-erythritol + ADP (R05634, EC 2.7.1.148). Catalysed by 4-diphosphocytidyl-2-C-methyl-D-erythritol kinase: Cwoe_5256.
(5) 2-Phospho-4-(cytidine 5'-diphospho)-2-C-methyl-D-erythritol <=> 2-C-Methyl-D-erythritol 2,4-cyclodiphosphate. 2-Phospho-4-(cytidine 5'-diphospho)-2-C-methyl-D-erythritol <=> 2-C-Methyl-D-erythritol 2,4-cyclodiphosphate + CMP (R05637, EC 4.6.1.12). Catalysed by 2-C-methyl-D-erythritol 2,4-cyclodiphosphate synthase: Cwoe_1690.
(6) 2-C-Methyl-D-erythritol 2,4-cyclodiphosphate <=> 1-Hydroxy-2-methyl-2-butenyl 4-diphosphate. 2-C-Methyl-D-erythritol 2,4-cyclodiphosphate + 2 Reduced ferredoxin <=> 1-Hydroxy-2-methyl-2-butenyl 4-diphosphate + H2O + 2 Oxidized ferredoxin (R08689, EC 1.17.7.1). Catalysed by (E)-4-hydroxy-3-methylbut-2-enyl-diphosphate synthase: Cwoe_3497. Alternatively: 1-Hydroxy-2-methyl-2-butenyl 4-diphosphate + H2O + Oxidized flavodoxin <=> 2-C-Methyl-D-erythritol 2,4-cyclodiphosphate + Reduced flavodoxin (R10859, EC 1.17.7.3). Catalysed by (E)-4-hydroxy-3-methylbut-2-enyl-diphosphate synthase: Cwoe_3497.
(7) 1-Hydroxy-2-methyl-2-butenyl 4-diphosphate <=> Isopentenyl diphosphate. 1-Hydroxy-2-methyl-2-butenyl 4-diphosphate + 2 Reduced ferredoxin + 2 H+ <=> Isopentenyl diphosphate + 2 Oxidized ferredoxin + H2O (R05884, EC 1.17.7.4). Catalysed by 4-hydroxy-3-methylbut-2-en-1-yl diphosphate reductase: Cwoe_1837.
(8) Isopentenyl diphosphate <=> Dimethylallyl diphosphate. Reaction R01123. No gene is listed for this step.

## Formaldehyde assimilation, serine pathway (module M00346, partly present)
(1) Glycine <=> L-Serine. 5,10-Methylenetetrahydrofolate + Glycine + H2O <=> Tetrahydrofolate + L-Serine (R00945, EC 2.1.2.1). Catalysed by glycine hydroxymethyltransferase: Cwoe_4629.
(2) L-Serine <=> Hydroxypyruvate. Reaction R00588. No gene is listed for this step.
(3) Hydroxypyruvate <=> D-Glycerate. D-Glycerate + NAD+ <=> Hydroxypyruvate + NADH + H+ (R01388, EC 1.1.1.26). Catalysed by glyoxylate reductase: Cwoe_5009, Cwoe_5208.
(4) D-Glycerate <=> 2-Phospho-D-glycerate. D-Glycerate + ATP <=> 2-Phospho-D-glycerate + ADP (R08572, EC 2.7.1.165). Catalysed by glycerate 2-kinase: Cwoe_5019, Cwoe_5564.
(5) 2-Phospho-D-glycerate <=> Phosphoenolpyruvate. Reaction R00658 (Cwoe_2097, Cwoe_2755, Cwoe_5238), as in step 9 of module M00001.
(6) Phosphoenolpyruvate <=> Oxaloacetate. Reaction R00345 (Cwoe_3418), as in step 3 of module M00173.
(7) Oxaloacetate <=> (S)-Malate. Reaction R00342 (Cwoe_5280), as in step 10 of module M00009.
(8) (S)-Malate <=> L-Malyl-CoA. Reaction R01256. No gene is listed for this step.
(9) L-Malyl-CoA <=> Glyoxylate. L-Malyl-CoA <=> Acetyl-CoA + Glyoxylate (R00473, EC 4.1.3.24). Catalysed by malyl-CoA/(S)-citramalyl-CoA lyase: Cwoe_4213.
(10) Glyoxylate <=> Glycine. Reaction R00588. No gene is listed for this step.

## Siroheme biosynthesis, glutamyl-tRNA => siroheme (module M00846, partly present)
(1) L-Glutamyl-tRNA(Glu) <=> (S)-4-Amino-5-oxopentanoate. L-Glutamyl-tRNA(Glu) + NADPH + H+ <=> (S)-4-Amino-5-oxopentanoate + tRNA(Glu) + NADP+ (R04109, EC 1.2.1.70). Catalysed by glutamyl-tRNA reductase: Cwoe_5878.
(2) (S)-4-Amino-5-oxopentanoate <=> 5-Aminolevulinate. 5-Aminolevulinate <=> (S)-4-Amino-5-oxopentanoate (R02272, EC 5.4.3.8). Catalysed by glutamate-1-semialdehyde 2,1-aminomutase: Cwoe_0624, Cwoe_1246, Cwoe_1467, Cwoe_2109, Cwoe_5127, Cwoe_5930.
(3) 5-Aminolevulinate <=> Porphobilinogen. 2 5-Aminolevulinate <=> Porphobilinogen + 2 H2O (R00036, EC 4.2.1.24). Catalysed by porphobilinogen synthase: Cwoe_5932.
(4) Porphobilinogen <=> Hydroxymethylbilane. 4 Porphobilinogen + H2O <=> Hydroxymethylbilane + 4 Ammonia (R00084, EC 2.5.1.61). Catalysed by hydroxymethylbilane synthase: Cwoe_5879.
(5) Hydroxymethylbilane <=> Uroporphyrinogen III. Hydroxymethylbilane <=> Uroporphyrinogen III + H2O (R03165, EC 4.2.1.75). Catalysed by uroporphyrinogen III methyltransferase / synthase: Cwoe_5880.
(6) Uroporphyrinogen III <=> Precorrin 2. 2 S-Adenosyl-L-methionine + Uroporphyrinogen III <=> 2 S-Adenosyl-L-homocysteine + Precorrin 2 (R03194, EC 2.1.1.107). Catalysed by uroporphyrinogen III methyltransferase / synthase: Cwoe_5880.
(7) Precorrin 2 <=> Sirohydrochlorin. Precorrin 2 + NAD+ <=> Sirohydrochlorin + NADH + H+ (R03947, EC 1.3.1.76). Catalysed by precorrin-2 dehydrogenase: Cwoe_5870.
(8) Sirohydrochlorin <=> Siroheme. Reaction R02864. No gene is listed for this step.

## Phenylacetate degradation, phenylaxetate => acetyl-CoA/succinyl-CoA (module M00878, partly present)
(1) Phenylacetic acid <=> Phenylacetyl-CoA. ATP + Phenylacetic acid + CoA <=> AMP + Diphosphate + Phenylacetyl-CoA (R02539, EC 6.2.1.30). Catalysed by phenylacetate-CoA ligase: Cwoe_2152, Cwoe_2189.
(2) Phenylacetyl-CoA <=> 2-(1,2-Epoxy-1,2-dihydrophenyl)acetyl-CoA. Phenylacetyl-CoA + Oxygen + NADPH + H+ <=> 2-(1,2-Epoxy-1,2-dihydrophenyl)acetyl-CoA + H2O + NADP+ (R09838, EC 1.14.13.149). Catalysed by ring-1,2-phenylacetyl-CoA epoxidase subunit PaaA: Cwoe_2198; ring-1,2-phenylacetyl-CoA epoxidase subunit PaaB: Cwoe_2199; ring-1,2-phenylacetyl-CoA epoxidase subunit PaaC: Cwoe_2200; ring-1,2-phenylacetyl-CoA epoxidase subunit PaaD: Cwoe_2201; ring-1,2-phenylacetyl-CoA epoxidase subunit PaaE: Cwoe_2202.
(3) 2-(1,2-Epoxy-1,2-dihydrophenyl)acetyl-CoA <=> 2-Oxepin-2(3H)-ylideneacetyl-CoA (R09837, EC 5.3.3.18). Catalysed by 2-(1,2-epoxy-1,2-dihydrophenyl)acetyl-CoA isomerase: Cwoe_1911, Cwoe_2188.
(4) 2-Oxepin-2(3H)-ylideneacetyl-CoA <=> 3-Oxo-5,6-dehydrosuberyl-CoA semialdehyde. Reaction R09836. No gene is listed for this step.
(5) 3-Oxo-5,6-dehydrosuberyl-CoA semialdehyde <=> 3-Oxo-5,6-dehydrosuberyl-CoA. Reaction R09820. No gene is listed for this step.
(6) 3-Oxo-5,6-dehydrosuberyl-CoA <=> 5-Carboxy-2-pentenoyl-CoA. 3-Oxo-5,6-dehydrosuberyl-CoA + CoA <=> 5-Carboxy-2-pentenoyl-CoA + Acetyl-CoA (R09839, EC 2.3.1.223). Catalysed by 2-(1,2-epoxy-1,2-dihydrophenyl)acetyl-CoA isomerase: Cwoe_1911, Cwoe_2188.
(7) 5-Carboxy-2-pentenoyl-CoA <=> (3S)-3-Hydroxyadipyl-CoA. 5-Carboxy-2-pentenoyl-CoA + H2O <=> (3S)-3-Hydroxyadipyl-CoA (R06942, EC 4.2.1.17). Catalysed by 3-hydroxyacyl-CoA dehydrogenase / enoyl-CoA hydratase / 3-hydroxybutyryl-CoA epimerase: Cwoe_1505.
(8) (3S)-3-Hydroxyadipyl-CoA <=> 3-Oxoadipyl-CoA. (3S)-3-Hydroxyadipyl-CoA + NAD+ <=> 3-Oxoadipyl-CoA + NADH + H+ (R06941, EC 1.1.1.157, 1.1.1.35). Catalysed by 3-hydroxybutyryl-CoA dehydrogenase: Cwoe_0844, Cwoe_2155, Cwoe_2190, Cwoe_2331, Cwoe_2332, Cwoe_4134; 3-hydroxyacyl-CoA dehydrogenase / enoyl-CoA hydratase / 3-hydroxybutyryl-CoA epimerase: Cwoe_1505.
(9) 3-Oxoadipyl-CoA <=> Succinyl-CoA. Succinyl-CoA + Acetyl-CoA <=> CoA + 3-Oxoadipyl-CoA (R00829, EC 2.3.1.16). Catalysed by acetyl-CoA acyltransferase: Cwoe_2064.

## Shikimate pathway, phosphoenolpyruvate + erythrose-4P => chorismate (module M00022, partly present)
(1) Phosphoenolpyruvate + D-Erythrose 4-phosphate <=> 2-Dehydro-3-deoxy-D-arabino-heptonate 7-phosphate. Phosphoenolpyruvate + D-Erythrose 4-phosphate + H2O <=> 2-Dehydro-3-deoxy-D-arabino-heptonate 7-phosphate + Orthophosphate (R01826, EC 2.5.1.54). Catalysed by 3-deoxy-7-phosphoheptulonate synthase: Cwoe_4999; 3-deoxy-7-phosphoheptulonate synthase: Cwoe_3738.
(2) 2-Dehydro-3-deoxy-D-arabino-heptonate 7-phosphate <=> 3-Dehydroquinate. 2-Dehydro-3-deoxy-D-arabino-heptonate 7-phosphate <=> 3-Dehydroquinate + Orthophosphate (R03083, EC 4.2.3.4). Catalysed by shikimate kinase / 3-dehydroquinate synthase: Cwoe_3058.
(3) 3-Dehydroquinate <=> 3-Dehydroshikimate. 3-Dehydroquinate <=> 3-Dehydroshikimate + H2O (R03084, EC 4.2.1.10). Catalysed by 3-dehydroquinate dehydratase II: Cwoe_3059.
(4) 3-Dehydroshikimate <=> Shikimate. Reaction R02413. No gene is listed for this step.
(5) Shikimate <=> Shikimate 3-phosphate. ATP + Shikimate <=> ADP + Shikimate 3-phosphate (R02412, EC 2.7.1.71). Catalysed by shikimate kinase / 3-dehydroquinate synthase: Cwoe_3058.
(6) Shikimate 3-phosphate <=> 5-O-(1-Carboxyvinyl)-3-phosphoshikimate. Phosphoenolpyruvate + Shikimate 3-phosphate <=> Orthophosphate + 5-O-(1-Carboxyvinyl)-3-phosphoshikimate (R03460, EC 2.5.1.19). Catalysed by 3-phosphoshikimate 1-carboxyvinyltransferase: Cwoe_3736.
(7) 5-O-(1-Carboxyvinyl)-3-phosphoshikimate <=> Chorismate. 5-O-(1-Carboxyvinyl)-3-phosphoshikimate <=> Chorismate + Orthophosphate (R01714, EC 4.2.3.5). Catalysed by chorismate synthase: Cwoe_3057.

## De novo pyrimidine biosynthesis, glutamine (+ PRPP) => UMP (module M00051, partly present)
(1) L-Glutamine <=> Carbamoyl phosphate. 2 ATP + L-Glutamine + HCO3- + H2O <=> 2 ADP + Orthophosphate + L-Glutamate + Carbamoyl phosphate (R00575, EC 6.3.5.5). Catalysed by carbamoyl-phosphate synthase large subunit: Cwoe_0098, Cwoe_3204, Cwoe_4794; carbamoyl-phosphate synthase small subunit: Cwoe_3203.
(2) Carbamoyl phosphate <=> N-Carbamoyl-L-aspartate. Carbamoyl phosphate + L-Aspartate <=> Orthophosphate + N-Carbamoyl-L-aspartate (R01397, EC 2.1.3.2). Catalysed by aspartate carbamoyltransferase catalytic subunit: Cwoe_3200.
(3) N-Carbamoyl-L-aspartate <=> (S)-Dihydroorotate. (S)-Dihydroorotate + H2O <=> N-Carbamoyl-L-aspartate (R01993, EC 3.5.2.3). Catalysed by dihydroorotase: Cwoe_0177, Cwoe_3201, Cwoe_4100.
(4) (S)-Dihydroorotate <=> Orotate. (S)-Dihydroorotate + NAD+ <=> Orotate + H+ + NADH (R01869, EC 1.3.1.14). Catalysed by dihydroorotate dehydrogenase electron transfer subunit: Cwoe_3205; dihydroorotate dehydrogenase (NAD+) catalytic subunit: Cwoe_3206.
(5) Orotate + 5-Phospho-alpha-D-ribose 1-diphosphate <=> Orotidine 5'-phosphate. Orotidine 5'-phosphate + Diphosphate <=> Orotate + 5-Phospho-alpha-D-ribose 1-diphosphate (R01870, EC 2.4.2.10). Catalysed by orotate phosphoribosyltransferase: Cwoe_5893.
(6) Orotidine 5'-phosphate <=> UMP. Orotidine 5'-phosphate <=> UMP + CO2 (R00965, EC 4.1.1.23). Catalysed by orotidine-5'-phosphate decarboxylase: Cwoe_0953.

## F420 biosynthesis, archaea (module M00378, partly present)
(1) 5-Amino-6-(1-D-ribitylamino)uracil <=> 5-Amino-5-(4-hydroxybenzyl)-6-(D-ribitylimino)-5,6-dihydrouracil. 5-Amino-6-(1-D-ribitylamino)uracil + L-Tyrosine + S-Adenosyl-L-methionine <=> 5-Amino-5-(4-hydroxybenzyl)-6-(D-ribitylimino)-5,6-dihydrouracil + Iminoglycine + L-Methionine + 5'-Deoxyadenosine (R12161, EC 2.5.1.147). Catalysed by FO synthase: Cwoe_4090, Cwoe_4147, Cwoe_4165.
(2) 5-Amino-5-(4-hydroxybenzyl)-6-(D-ribitylimino)-5,6-dihydrouracil <=> 7,8-Didemethyl-8-hydroxy-5-deazariboflavin. 5-Amino-5-(4-hydroxybenzyl)-6-(D-ribitylimino)-5,6-dihydrouracil + S-Adenosyl-L-methionine <=> 7,8-Didemethyl-8-hydroxy-5-deazariboflavin + Ammonia + L-Methionine + 5'-Deoxyadenosine (R12162, EC 4.3.1.32). Catalysed by FO synthase: Cwoe_4090, Cwoe_4147, Cwoe_4165.
(3) New starting compound: (2S)-2-Phospholactate <=> (2S)-Lactyl-2-diphospho-5'-guanosine. (2S)-2-Phospholactate + GTP <=> (2S)-Lactyl-2-diphospho-5'-guanosine + Diphosphate (R09397, EC 2.7.7.68). Catalysed by 2-phospho-L-lactate/phosphoenolpyruvate guanylyltransferase: Cwoe_4150.
(4) (2S)-Lactyl-2-diphospho-5'-guanosine + 7,8-Didemethyl-8-hydroxy-5-deazariboflavin <=> Coenzyme F420-0. 7,8-Didemethyl-8-hydroxy-5-deazariboflavin + (2S)-Lactyl-2-diphospho-5'-guanosine <=> Coenzyme F420-0 + GMP (R09398, EC 2.7.8.28). Catalysed by LPPG:FO 2-phospho-L-lactate transferase: Cwoe_4149.
(5) Coenzyme F420-0 <=> Coenzyme F420-1. Coenzyme F420-0 + GTP + L-Glutamate <=> Coenzyme F420-1 + GDP + Orthophosphate (R09399, EC 6.3.2.31). Catalysed by coenzyme F420-0:L-glutamate ligase / coenzyme F420-1:gamma-L-glutamate ligase: Cwoe_4151.
(6) Coenzyme F420-1 <=> Coenzyme F420. Coenzyme F420-1 + GTP + L-Glutamate <=> Coenzyme F420 + GDP + Orthophosphate (R09400, EC 6.3.2.34). Catalysed by coenzyme F420-0:L-glutamate ligase / coenzyme F420-1:gamma-L-glutamate ligase: Cwoe_4151.

## Trans-cinnamate degradation, trans-cinnamate => acetyl-CoA (module M00545, partly present)
(1) trans-Cinnamate <=> cis-3-(3-Carboxyethenyl)-3,5-cyclohexadiene-1,2-diol. trans-Cinnamate + Oxygen + NADH + H+ <=> cis-3-(3-Carboxyethenyl)-3,5-cyclohexadiene-1,2-diol + NAD+ (R06783, EC 1.14.12.19). Catalysed by 3-phenylpropionate/trans-cinnamate dioxygenase ferredoxin reductase component: Cwoe_2728, Cwoe_2913; 3-phenylpropionate/trans-cinnamate dioxygenase ferredoxin component: Cwoe_5395.
(2) cis-3-(3-Carboxyethenyl)-3,5-cyclohexadiene-1,2-diol <=> trans-2,3-Dihydroxycinnamate. Reaction R06785. No gene is listed for this step.
(3) From the substrate of step 1: trans-Cinnamate <=> trans-3-Hydroxycinnamate. Reaction R06781. No gene is listed for this step.
(4) trans-3-Hydroxycinnamate <=> trans-2,3-Dihydroxycinnamate. trans-3-Hydroxycinnamate + Oxygen + NADH + H+ <=> trans-2,3-Dihydroxycinnamate + H2O + NAD+ (R06787, EC 1.14.13.127). Catalysed by 3-(3-hydroxy-phenyl)propionate hydroxylase: Cwoe_3896.
(5) trans-2,3-Dihydroxycinnamate <=> 2-Hydroxy-6-ketononatrienedioate. Reaction R06788. No gene is listed for this step.
(6) 2-Hydroxy-6-ketononatrienedioate <=> 2-Hydroxy-2,4-pentadienoate. Reaction R06789. No gene is listed for this step.
(7) 2-Hydroxy-2,4-pentadienoate <=> 4-Hydroxy-2-oxopentanoate. 2-Hydroxy-2,4-pentadienoate + H2O <=> 4-Hydroxy-2-oxopentanoate (R02601, EC 4.2.1.80). Catalysed by 2-keto-4-pentenoate hydratase: Cwoe_0439, Cwoe_4832; 2-oxopent-4-enoate/cis-2-oxohex-4-enoate hydratase: Cwoe_3997.
(8) 4-Hydroxy-2-oxopentanoate <=> Acetaldehyde. Acetaldehyde + Pyruvate <=> 4-Hydroxy-2-oxopentanoate (R00750, EC 4.1.3.39). Catalysed by 4-hydroxy 2-oxovalerate aldolase: Cwoe_0441, Cwoe_4743, Cwoe_4833.
(9) Acetaldehyde <=> Acetyl-CoA. Acetaldehyde + CoA + NAD+ <=> Acetyl-CoA + NADH + H+ (R00228, EC 1.2.1.10). Catalysed by acetaldehyde dehydrogenase: Cwoe_0440, Cwoe_4744; acetaldehyde/propanal dehydrogenase: Cwoe_4834.

## Pyrimidine deoxyribonucleotide biosynthesis, UDP => dTTP (module M00938, partly present)
(1) UDP <=> dUDP. Reaction R02018 (Cwoe_1716, Cwoe_5426, Cwoe_1715, Cwoe_5222, Cwoe_5269), as in step 7 of module M00053.
(2) dUDP <=> dUTP. Reaction R02331 (Cwoe_2656), as in step 8 of module M00053.
(3) dUTP <=> dUMP. dUTP + H2O <=> dUMP + Diphosphate (R02100, EC 3.6.1.23). Catalysed by dUTP diphosphatase: Cwoe_3260.
(4) dUMP <=> dTMP. Reaction R02101 or R06613. No gene is listed for this step.
(5) dTMP <=> dTDP. ATP + dTMP <=> ADP + dTDP (R02094, EC 2.7.4.9). Catalysed by dTMP kinase: Cwoe_2993.
(6) dTDP <=> dTTP. ATP + dTDP <=> ADP + dTTP (R02093, EC 2.7.4.6). Catalysed by nucleoside-diphosphate kinase: Cwoe_2656.

## Thiamine biosynthesis, prokaryotes, AIR (+ DXP/glycine) => TMP/TPP (module M00895, partly present)
(1) Sulfur-carrier protein <=> Adenylyl-[sulfur-carrier protein]. Reaction R07459. No gene is listed for this step.
(2) Adenylyl-[sulfur-carrier protein] <=> Thiocarboxy-[sulfur-carrier protein]. Reaction R07461. No gene is listed for this step.
(3) New starting compound: Glycine <=> Iminoglycine. Glycine + Oxygen <=> Iminoglycine + Hydrogen peroxide (R07463, EC 1.4.3.19). Catalysed by glycine oxidase: Cwoe_0773.
(4) 1-Deoxy-D-xylulose 5-phosphate + Iminoglycine + Thiocarboxy-[sulfur-carrier protein] <=> 2-[(2R,5Z)-2-Carboxy-4-methylthiazol-5(2H)-ylidene]ethyl phosphate. 1-Deoxy-D-xylulose 5-phosphate + Iminoglycine + Thiocarboxy-[sulfur-carrier protein] <=> 2-[(2R,5Z)-2-Carboxy-4-methylthiazol-5(2H)-ylidene]ethyl phosphate + Sulfur-carrier protein + 2 H2O (R10247, EC 2.8.1.10). Catalysed by thiazole synthase: Cwoe_0775.
(5) 2-[(2R,5Z)-2-Carboxy-4-methylthiazol-5(2H)-ylidene]ethyl phosphate <=> 2-(2-Carboxy-4-methylthiazol-5-yl)ethyl phosphate. Reaction R09977. No gene is listed for this step.
(6) New starting compound: Aminoimidazole ribotide <=> 4-Amino-2-methyl-5-(phosphooxymethyl)pyrimidine. Reaction R03472. No gene is listed for this step.
(7) 4-Amino-2-methyl-5-(phosphooxymethyl)pyrimidine <=> 4-Amino-5-hydroxymethyl-2-methylpyrimidine diphosphate. ATP + 4-Amino-2-methyl-5-(phosphooxymethyl)pyrimidine <=> ADP + 4-Amino-5-hydroxymethyl-2-methylpyrimidine diphosphate (R04509, EC 2.7.4.7). Catalysed by hydroxymethylpyrimidine/phosphomethylpyrimidine kinase: Cwoe_3672.
(8) 4-Amino-5-hydroxymethyl-2-methylpyrimidine diphosphate + 2-(2-Carboxy-4-methylthiazol-5-yl)ethyl phosphate <=> Thiamin monophosphate. 4-Amino-5-hydroxymethyl-2-methylpyrimidine diphosphate + 2-(2-Carboxy-4-methylthiazol-5-yl)ethyl phosphate <=> Thiamin monophosphate + Diphosphate + CO2 (R10712, EC 2.5.1.3). Catalysed by thiamine-phosphate pyrophosphorylase: Cwoe_0770.
(9) Thiamin monophosphate <=> Thiamin diphosphate. ATP + Thiamin monophosphate <=> ADP + Thiamin diphosphate (R00617, EC 2.7.4.16). Catalysed by thiamine-monophosphate kinase: Cwoe_5901.

## Semi-phosphorylative Entner-Doudoroff pathway, gluconate => glycerate-3P (module M00308, partly present)
(1) D-Gluconic acid <=> 2-Dehydro-3-deoxy-D-gluconate. Reaction R01538. No gene is listed for this step.
(2) 2-Dehydro-3-deoxy-D-gluconate <=> 2-Dehydro-3-deoxy-6-phospho-D-gluconate. ATP + 2-Dehydro-3-deoxy-D-gluconate <=> ADP + 2-Dehydro-3-deoxy-6-phospho-D-gluconate (R01541, EC 2.7.1.45). Catalysed by 2-dehydro-3-deoxygluconokinase: Cwoe_4676.
